Pathway: Metabolic pathways - Enterobacter cloacae ECNIH2 (part 4 of 10)
KEGG pathway ecle01100
Organism: Enterobacter cloacae ECNIH2 (Prokaryotes > Bacteria > Enterobacteria > Enterobacter)
Derived from the reference map by orthology, which does not show that the pathway is active here.

NAD biosynthesis, aspartate => quinolinate => NAD (module M00115, complete in this genome)
Step 1: L-Aspartate <=> Iminoaspartate. L-Aspartate + Oxygen <=> Iminoaspartate + Hydrogen peroxide (R00481, EC 1.4.3.16). Catalysed by L-aspartate oxidase: ECNIH2_17285. Alternatively: L-Aspartate + NAD+ <=> Iminoaspartate + NADH + H+ (R07410, EC 1.4.1.21). Catalysed by aspartate dehydrogenase: ECNIH2_18965. Alternatively: L-Aspartate + NADP+ <=> Iminoaspartate + NADPH + H+ (R07407, EC 1.4.1.21). Catalysed by aspartate dehydrogenase: ECNIH2_18965.
Step 2: Iminoaspartate <=> Quinolinate. Quinolinate + 2 H2O + Orthophosphate <=> Iminoaspartate + Glycerone phosphate (R04292, EC 2.5.1.72). Catalysed by quinolinate synthase: ECNIH2_07420.
Step 3: Quinolinate <=> Nicotinate D-ribonucleotide. Nicotinate D-ribonucleotide + Diphosphate + CO2 <=> Quinolinate + 5-Phospho-alpha-D-ribose 1-diphosphate (R03348, EC 2.4.2.19). Catalysed by nicotinate-nucleotide pyrophosphorylase (carboxylating): ECNIH2_04670.
Step 4: Nicotinate D-ribonucleotide <=> Deamino-NAD+. ATP + Nicotinate D-ribonucleotide <=> Diphosphate + Deamino-NAD+ (R03005, EC 2.7.7.1, 2.7.7.18). Catalysed by nicotinate-nucleotide adenylyltransferase: ECNIH2_07005; HTH-type transcriptional regulator, transcriptional repressor of NAD biosynthesis genes: ECNIH2_04150.
Step 5: Deamino-NAD+ <=> NAD+. ATP + Deamino-NAD+ + Ammonia <=> AMP + Diphosphate + NAD+ (R00189, EC 6.3.1.5). Catalysed by NAD+ synthase: nadE (ECNIH2_09665).

Pyridoxal phosphate biosynthesis, erythrose-4P => pyridoxal-P (module M00124, complete in this genome)
Step 1: D-Erythrose 4-phosphate <=> 4-Phospho-D-erythronate. D-Erythrose 4-phosphate + NAD+ + H2O <=> 4-Phospho-D-erythronate + NADH + H+ (R01825, EC 1.2.1.72). Catalysed by D-erythrose 4-phosphate dehydrogenase: gapA (ECNIH2_18935).
Step 2: 4-Phospho-D-erythronate <=> 2-Oxo-3-hydroxy-4-phosphobutanoate. 4-Phospho-D-erythronate + NAD+ <=> 2-Oxo-3-hydroxy-4-phosphobutanoate + NADH + H+ (R04210, EC 1.1.1.290). Catalysed by erythronate-4-phosphate dehydrogenase: ECNIH2_16200.
Step 3: 2-Oxo-3-hydroxy-4-phosphobutanoate <=> O-Phospho-4-hydroxy-L-threonine. O-Phospho-4-hydroxy-L-threonine + 2-Oxoglutarate <=> 2-Oxo-3-hydroxy-4-phosphobutanoate + L-Glutamate (R05085, EC 2.6.1.52). Catalysed by phosphoserine aminotransferase: ECNIH2_08410.
Step 4: O-Phospho-4-hydroxy-L-threonine <=> 2-Amino-3-oxo-4-phosphonooxybutyrate. O-Phospho-4-hydroxy-L-threonine + NAD+ <=> 2-Amino-3-oxo-4-phosphonooxybutyrate + NADH + H+ (R05681, EC 1.1.1.262). Catalysed by 4-hydroxythreonine-4-phosphate dehydrogenase: pdxA (ECNIH2_04405).
Step 5: 2-Amino-3-oxo-4-phosphonooxybutyrate <=> 3-Amino-2-oxopropyl phosphate. 2-Amino-3-oxo-4-phosphonooxybutyrate <=> 3-Amino-2-oxopropyl phosphate + CO2 (R07406, EC 1.1.1.262). Catalysed by 4-hydroxythreonine-4-phosphate dehydrogenase: pdxA.
Step 6: 3-Amino-2-oxopropyl phosphate <=> Pyridoxine phosphate. 3-Amino-2-oxopropyl phosphate + 1-Deoxy-D-xylulose 5-phosphate <=> Pyridoxine phosphate + Orthophosphate + 2 H2O (R05838, EC 2.6.99.2). Catalysed by pyridoxine 5-phosphate synthase: ECNIH2_17095.
Step 7: Pyridoxine phosphate <=> Pyridoxal phosphate. Pyridoxine phosphate + Oxygen <=> Hydrogen peroxide + Pyridoxal phosphate (R00278, EC 1.4.3.5). Catalysed by pyridoxamine 5'-phosphate oxidase: ECNIH2_10265.

UDP-MurNAc biosynthesis, Fru-6P => UDP-MurNAc (module M00995, complete in this genome)
Step 1: D-Fructose 6-phosphate <=> D-Glucosamine 6-phosphate. L-Glutamine + D-Fructose 6-phosphate <=> L-Glutamate + D-Glucosamine 6-phosphate (R00768, EC 2.6.1.16). Catalysed by glutamine---fructose-6-phosphate transaminase (isomerizing): ECNIH2_00135.
Step 2: D-Glucosamine 6-phosphate <=> alpha-D-Glucosamine 1-phosphate. alpha-D-Glucosamine 1-phosphate <=> D-Glucosamine 6-phosphate (R02060, EC 5.4.2.10). Catalysed by phosphoglucosamine mutase: glmM (ECNIH2_20670).
Step 3: alpha-D-Glucosamine 1-phosphate <=> N-Acetyl-alpha-D-glucosamine 1-phosphate. Acetyl-CoA + alpha-D-Glucosamine 1-phosphate <=> CoA + N-Acetyl-alpha-D-glucosamine 1-phosphate (R05332, EC 2.3.1.157). Catalysed by bifunctional UDP-N-acetylglucosamine pyrophosphorylase / glucosamine-1-phosphate N-acetyltransferase: glmU (ECNIH2_00130).
Step 4: N-Acetyl-alpha-D-glucosamine 1-phosphate <=> UDP-N-acetyl-alpha-D-glucosamine. UTP + N-Acetyl-alpha-D-glucosamine 1-phosphate <=> Diphosphate + UDP-N-acetyl-alpha-D-glucosamine (R00416, EC 2.7.7.23). Catalysed by bifunctional UDP-N-acetylglucosamine pyrophosphorylase / glucosamine-1-phosphate N-acetyltransferase: glmU.
Step 5: UDP-N-acetyl-alpha-D-glucosamine <=> UDP-N-acetyl-3-(1-carboxyvinyl)-D-glucosamine. Phosphoenolpyruvate + UDP-N-acetyl-alpha-D-glucosamine <=> UDP-N-acetyl-3-(1-carboxyvinyl)-D-glucosamine + Orthophosphate (R00660, EC 2.5.1.7). Catalysed by UDP-N-acetylglucosamine 1-carboxyvinyltransferase: ECNIH2_20745.
Step 6: UDP-N-acetyl-3-(1-carboxyvinyl)-D-glucosamine <=> UDP-N-acetylmuramate. UDP-N-acetylmuramate + NAD+ <=> UDP-N-acetyl-3-(1-carboxyvinyl)-D-glucosamine + NADH + H+ (R03191, EC 1.3.1.98). Catalysed by UDP-N-acetylmuramate dehydrogenase: murB (ECNIH2_22460). Alternatively: UDP-N-acetylmuramate + NADP+ <=> UDP-N-acetyl-3-(1-carboxyvinyl)-D-glucosamine + NADPH + H+ (R03192, EC 1.3.1.98). Catalysed by UDP-N-acetylmuramate dehydrogenase: murB.

Tryptophan biosynthesis, chorismate => tryptophan (module M00023, complete in this genome)
Step 1: Chorismate <=> Anthranilate. Chorismate + Ammonia <=> Anthranilate + Pyruvate + H2O (R00985, EC 4.1.3.27). Catalysed by anthranilate synthase component I: ECNIH2_12595; anthranilate synthase/phosphoribosyltransferase: ECNIH2_12600. Alternatively: Chorismate + L-Glutamine <=> Anthranilate + Pyruvate + L-Glutamate (R00986, EC 4.1.3.27). Catalysed by anthranilate synthase component I: ECNIH2_12595; anthranilate synthase/phosphoribosyltransferase: ECNIH2_12600.
Step 2: Anthranilate <=> N-(5-Phospho-D-ribosyl)anthranilate. N-(5-Phospho-D-ribosyl)anthranilate + Diphosphate <=> Anthranilate + 5-Phospho-alpha-D-ribose 1-diphosphate (R01073, EC 2.4.2.18). Catalysed by anthranilate synthase/phosphoribosyltransferase: ECNIH2_12600.
Step 3: N-(5-Phospho-D-ribosyl)anthranilate <=> 1-(2-Carboxyphenylamino)-1-deoxy-D-ribulose 5-phosphate (R03509, EC 5.3.1.24). Catalysed by indole-3-glycerol phosphate synthase / phosphoribosylanthranilate isomerase: ECNIH2_12605.
Step 4: 1-(2-Carboxyphenylamino)-1-deoxy-D-ribulose 5-phosphate <=> Indoleglycerol phosphate. 1-(2-Carboxyphenylamino)-1-deoxy-D-ribulose 5-phosphate <=> Indoleglycerol phosphate + CO2 + H2O (R03508, EC 4.1.1.48). Catalysed by indole-3-glycerol phosphate synthase / phosphoribosylanthranilate isomerase: ECNIH2_12605.
Step 5: Indoleglycerol phosphate <=> L-Tryptophan. L-Serine + Indoleglycerol phosphate <=> L-Tryptophan + D-Glyceraldehyde 3-phosphate + H2O (R02722, EC 4.2.1.20). Catalysed by tryptophan synthase alpha chain: ECNIH2_12615; tryptophan synthase beta chain: ECNIH2_12610.

De novo pyrimidine biosynthesis, glutamine (+ PRPP) => UMP (module M00051, complete in this genome)
Step 1: L-Glutamine <=> Carbamoyl phosphate. 2 ATP + L-Glutamine + HCO3- + H2O <=> 2 ADP + Orthophosphate + L-Glutamate + Carbamoyl phosphate (R00575, EC 6.3.5.5). Catalysed by carbamoyl-phosphate synthase large subunit: carB (ECNIH2_04360); carbamoyl-phosphate synthase small subunit: ECNIH2_04355.
Step 2: Carbamoyl phosphate <=> N-Carbamoyl-L-aspartate. Carbamoyl phosphate + L-Aspartate <=> Orthophosphate + N-Carbamoyl-L-aspartate (R01397, EC 2.1.3.2). Catalysed by aspartate carbamoyltransferase catalytic subunit: ECNIH2_03490; aspartate carbamoyltransferase regulatory subunit: ECNIH2_03485.
Step 3: N-Carbamoyl-L-aspartate <=> (S)-Dihydroorotate. (S)-Dihydroorotate + H2O <=> N-Carbamoyl-L-aspartate (R01993, EC 3.5.2.3). Catalysed by dihydroorotase: ECNIH2_03395, ECNIH2_09040.
Step 4: (S)-Dihydroorotate <=> Orotate. (S)-Dihydroorotate + Quinone <=> Orotate + Hydroquinone (R01868, EC 1.3.5.2). Catalysed by dihydroorotate dehydrogenase: ECNIH2_08560.
Step 5: Orotate + 5-Phospho-alpha-D-ribose 1-diphosphate <=> Orotidine 5'-phosphate. Orotidine 5'-phosphate + Diphosphate <=> Orotate + 5-Phospho-alpha-D-ribose 1-diphosphate (R01870, EC 2.4.2.10). Catalysed by orotate phosphoribosyltransferase: pyrE (ECNIH2_01245).
Step 6: Orotidine 5'-phosphate <=> UMP. Orotidine 5'-phosphate <=> UMP + CO2 (R00965, EC 4.1.1.23). Catalysed by orotidine-5'-phosphate decarboxylase: ECNIH2_12430.

Glyoxylate cycle (module M00012, complete in this genome)
Step 1: Acetyl-CoA + Oxaloacetate <=> Citrate. Reaction R00351 (gltA), as in step 1 of module M00009.
Step 2: Citrate <=> cis-Aconitate. Reaction R01325 (ECNIH2_12455, ECNIH2_04735), as in step 2 of module M00009.
Step 3: cis-Aconitate <=> Isocitrate. Reaction R01900 (ECNIH2_12455, ECNIH2_04735), as in step 2 of module M00009.
Step 4: Isocitrate <=> Glyoxylate. Isocitrate <=> Succinate + Glyoxylate (R00479, EC 4.1.3.1). Catalysed by isocitrate/methylisocitrate lyase: ECNIH2_02000.
Step 5: Acetyl-CoA + Glyoxylate <=> (S)-Malate. (S)-Malate + CoA <=> Acetyl-CoA + H2O + Glyoxylate (R00472, EC 2.3.3.9). Catalysed by malate synthase: ECNIH2_01995.
Step 6: (S)-Malate <=> Oxaloacetate. Reaction R00342 (ECNIH2_20985), as in step 10 of module M00009.

Und-P-alpha-L-Ara4N biosynthesis, UDP-Glc => UDP-L-Ara4FN => Und-P-alpha-L-Ara4N (module M00761, complete in this genome)
Step 1: UDP-glucose <=> UDP-glucuronate. UDP-glucose + H2O + 2 NAD+ <=> UDP-glucuronate + 2 NADH + 2 H+ (R00286, EC 1.1.1.22). Catalysed by UDPglucose 6-dehydrogenase: ECNIH2_15035.
Step 2: UDP-glucuronate <=> UDP-L-Ara4O. UDP-glucuronate + NAD+ <=> UDP-L-Ara4O + CO2 + NADH + H+ (R07658, EC 1.1.1.305). Catalysed by UDP-4-amino-4-deoxy-L-arabinose formyltransferase / UDP-glucuronic acid dehydrogenase (UDP-4-keto-hexauronic acid decarboxylating): ECNIH2_22145.
Step 3: UDP-L-Ara4O <=> UDP-L-Ara4N. UDP-L-Ara4O + L-Glutamate <=> UDP-L-Ara4N + 2-Oxoglutarate (R07659, EC 2.6.1.87). Catalysed by UDP-4-amino-4-deoxy-L-arabinose-oxoglutarate aminotransferase: ECNIH2_22155.
Step 4: UDP-L-Ara4N <=> UDP-L-Ara4FN. 10-Formyltetrahydrofolate + UDP-L-Ara4N <=> Tetrahydrofolate + UDP-L-Ara4FN (R07660, EC 2.1.2.13). Catalysed by UDP-4-amino-4-deoxy-L-arabinose formyltransferase / UDP-glucuronic acid dehydrogenase (UDP-4-keto-hexauronic acid decarboxylating): ECNIH2_22145.
Step 5: UDP-L-Ara4FN <=> Undecaprenyl phosphate alpha-L-Ara4FN. UDP-L-Ara4FN + di-trans,poly-cis-Undecaprenyl phosphate <=> Undecaprenyl phosphate alpha-L-Ara4FN + UDP (R07661, EC 2.4.2.53). Catalysed by undecaprenyl-phosphate 4-deoxy-4-formamido-L-arabinose transferase: ECNIH2_22150.
Step 6: Undecaprenyl phosphate alpha-L-Ara4FN <=> Undecaprenyl phosphate alpha-L-Ara4N. Undecaprenyl phosphate alpha-L-Ara4FN + H2O <=> Undecaprenyl phosphate alpha-L-Ara4N + Formate (R07662, EC 3.5.1.-). Catalysed by undecaprenyl phosphate-alpha-L-ara4FN deformylase: ECNIH2_22140.

Trehalose biosynthesis, D-glucose-1P => trehalose (module M00565, complete in this genome)
Step 1: D-Glucose 1-phosphate <=> ADP-glucose. ATP + D-Glucose 1-phosphate <=> Diphosphate + ADP-glucose (R00948, EC 2.7.7.27). Catalysed by glucose-1-phosphate adenylyltransferase: glgC (ECNIH2_21820).
Step 2: ADP-glucose <=> Amylose. ADP-glucose + Amylose <=> ADP + Amylose (R02421, EC 2.4.1.21). Catalysed by starch synthase: glgA (ECNIH2_21815).
Step 3: Amylose <=> Starch (R02110, EC 2.4.1.18). Catalysed by 1,4-alpha-glucan branching enzyme: ECNIH2_21830.
Step 4: Starch <=> Maltodextrin. Starch + n H2O <=> (n+1) Maltodextrin (R11261, EC 3.2.1.68). Catalysed by isoamylase: ECNIH2_11625.
Step 5: Maltodextrin <=> 1-alpha-D-[(1->4)-alpha-D-Glucosyl](n-1)-alpha-D-glucopyranoside (R01824, EC 5.4.99.15). Catalysed by (1->4)-alpha-D-glucan 1-alpha-D-glucosylmutase: ECNIH2_11630.
Step 6: 1-alpha-D-[(1->4)-alpha-D-Glucosyl](n-1)-alpha-D-glucopyranoside <=> alpha,alpha-Trehalose. 1-alpha-D-[(1->4)-alpha-D-Glucosyl](n-1)-alpha-D-glucopyranoside + H2O <=> alpha,alpha-Trehalose + Maltodextrin (R11256, EC 3.2.1.141). Catalysed by maltooligosyltrehalose trehalohydrolase: ECNIH2_11635.

Pyrimidine deoxyribonucleotide biosynthesis, UDP => dTTP (module M00938, complete in this genome)
Step 1: UDP <=> dUDP. Reaction R02018 (ECNIH2_15825, ECNIH2_17775, ECNIH2_15830, ECNIH2_17780), as in step 7 of module M00053.
Step 2: dUDP <=> dUTP. Reaction R02331 (ECNIH2_16875), as in step 8 of module M00053.
Step 3: dUTP <=> dUMP. dUTP + H2O <=> dUMP + Diphosphate (R02100, EC 3.6.1.23). Catalysed by dUTP diphosphatase: ECNIH2_01255.
Step 4: dUMP <=> dTMP. dUMP + 5,10-Methylenetetrahydrofolate <=> Dihydrofolate + dTMP (R02101, EC 2.1.1.45). Catalysed by thymidylate synthase: ECNIH2_18460.
Step 5: dTMP <=> dTDP. ATP + dTMP <=> ADP + dTDP (R02094, EC 2.7.4.9). Catalysed by dTMP kinase: ECNIH2_09220.
Step 6: dTDP <=> dTTP. ATP + dTDP <=> ADP + dTTP (R02093, EC 2.7.4.6). Catalysed by nucleoside-diphosphate kinase: ECNIH2_16875.

Ornithine biosynthesis, glutamate => ornithine (module M00028, complete in this genome)
Step 1: L-Glutamate <=> N-Acetyl-L-glutamate. Acetyl-CoA + L-Glutamate <=> CoA + N-Acetyl-L-glutamate (R00259, EC 2.3.1.1). Catalysed by amino-acid N-acetyltransferase: ECNIH2_18410.
Step 2: N-Acetyl-L-glutamate <=> N-Acetyl-L-glutamate 5-phosphate. ATP + N-Acetyl-L-glutamate <=> ADP + N-Acetyl-L-glutamate 5-phosphate (R02649, EC 2.7.2.8). Catalysed by acetylglutamate kinase: ECNIH2_22870.
Step 3: N-Acetyl-L-glutamate 5-phosphate <=> N-Acetyl-L-glutamate 5-semialdehyde. N-Acetyl-L-glutamate 5-semialdehyde + Orthophosphate + NADP+ <=> N-Acetyl-L-glutamate 5-phosphate + NADPH + H+ (R03443, EC 1.2.1.38). Catalysed by N-acetyl-gamma-glutamyl-phosphate reductase: ECNIH2_22875.
Step 4: N-Acetyl-L-glutamate 5-semialdehyde <=> N-Acetylornithine. N-Acetylornithine + 2-Oxoglutarate <=> N-Acetyl-L-glutamate 5-semialdehyde + L-Glutamate (R02283, EC 2.6.1.11). Catalysed by acetylornithine/N-succinyldiaminopimelate aminotransferase: argD.
Step 5: N-Acetylornithine <=> L-Ornithine. N-Acetylornithine + H2O <=> Acetate + L-Ornithine (R00669, EC 3.5.1.16). Catalysed by acetylornithine deacetylase: ECNIH2_22880.

Guanine ribonucleotide biosynthesis, IMP => GDP,GTP (module M00050, complete in this genome)
Step 1: IMP <=> Xanthosine 5'-phosphate. IMP + NAD+ + H2O <=> Xanthosine 5'-phosphate + NADH + H+ (R01130, EC 1.1.1.205). Catalysed by IMP dehydrogenase: ECNIH2_16805.
Step 2: Xanthosine 5'-phosphate <=> GMP. ATP + Xanthosine 5'-phosphate + Ammonia <=> AMP + Diphosphate + GMP (R01230, EC 6.3.5.2). Catalysed by GMP synthase (glutamine-hydrolysing): guaA (ECNIH2_16800). Alternatively: ATP + Xanthosine 5'-phosphate + L-Glutamine + H2O <=> AMP + Diphosphate + GMP + L-Glutamate (R01231, EC 6.3.5.2). Catalysed by GMP synthase (glutamine-hydrolysing): guaA.
Step 3: GMP <=> GDP. ATP + GMP <=> ADP + GDP (R00332, EC 2.7.4.8). Catalysed by guanylate kinase: gmk (ECNIH2_01185).
Step 4: GDP <=> GTP. ATP + GDP <=> ADP + GTP (R00330, EC 2.7.4.6). Catalysed by nucleoside-diphosphate kinase: ECNIH2_16875.

Pyrimidine ribonucleotide biosynthesis, UMP => UDP/UTP,CDP/CTP (module M00052, complete in this genome)
Step 1: UMP <=> UDP. ATP + UMP <=> ADP + UDP (R00158, EC 2.7.4.22). Catalysed by uridylate kinase: ECNIH2_05005.
Step 2: UDP <=> UTP. ATP + UDP <=> ADP + UTP (R00156, EC 2.7.4.6). Catalysed by nucleoside-diphosphate kinase: ECNIH2_16875.
Step 3: UTP <=> CTP. ATP + UTP + Ammonia <=> ADP + Orthophosphate + CTP (R00571, EC 6.3.4.2). Catalysed by CTP synthase: pyrG (ECNIH2_18260). Alternatively: ATP + UTP + L-Glutamine + H2O <=> ADP + Orthophosphate + CTP + L-Glutamate (R00573, EC 6.3.4.2). Catalysed by CTP synthase: pyrG.
Step 4: CTP <=> CDP. ATP + CDP <=> ADP + CTP (R00570, EC 2.7.4.6). Catalysed by nucleoside-diphosphate kinase: ECNIH2_16875.

Glucuronate degradation, glucuronate => pyruvate + glyceraldehyde-3P (module M00061, complete in this genome)
Step 1: D-Glucuronate <=> D-Fructuronate (R01482, EC 5.3.1.12). Catalysed by glucuronate isomerase: ECNIH2_10750, ECNIH2_20335.
Step 2: D-Fructuronate <=> D-Mannonate. D-Mannonate + NAD+ <=> D-Fructuronate + NADH + H+ (R02454, EC 1.1.1.57). Catalysed by fructuronate reductase: ECNIH2_10760.
Step 3: D-Mannonate <=> 2-Dehydro-3-deoxy-D-gluconate. D-Mannonate <=> 2-Dehydro-3-deoxy-D-gluconate + H2O (R05606, EC 4.2.1.8). Catalysed by mannonate dehydratase: ECNIH2_15655; mannonate dehydratase: ECNIH2_10735.
Step 4: 2-Dehydro-3-deoxy-D-gluconate <=> 2-Dehydro-3-deoxy-6-phospho-D-gluconate. ATP + 2-Dehydro-3-deoxy-D-gluconate <=> ADP + 2-Dehydro-3-deoxy-6-phospho-D-gluconate (R01541, EC 2.7.1.45). Catalysed by 2-dehydro-3-deoxygluconokinase: ECNIH2_01735, ECNIH2_22390.
Step 5: 2-Dehydro-3-deoxy-6-phospho-D-gluconate <=> Pyruvate + D-Glyceraldehyde 3-phosphate. 2-Dehydro-3-deoxy-6-phospho-D-gluconate <=> D-Glyceraldehyde 3-phosphate + Pyruvate (R05605, EC 4.1.2.14). Catalysed by 2-dehydro-3-deoxyphosphogluconate aldolase / (4S)-4-hydroxy-2-oxoglutarate aldolase: ECNIH2_13425.

ADP-LDmanHep biosynthesis, sedoheptulose-7P => ADP-LDmanHep (module M00064, complete in this genome)
Step 1: Sedoheptulose 7-phosphate <=> D-glycero-beta-D-manno-Heptose 7-phosphate (R05645, EC 5.3.1.28). Catalysed by D-sedoheptulose 7-phosphate isomerase: gmhA (ECNIH2_05285).
Step 2: D-glycero-beta-D-manno-Heptose 7-phosphate <=> D-glycero-beta-D-manno-Heptose 1,7-bisphosphate. ATP + D-glycero-beta-D-manno-Heptose 7-phosphate <=> ADP + D-glycero-beta-D-manno-Heptose 1,7-bisphosphate (R05646, EC 2.7.1.167). Catalysed by D-beta-D-heptose 7-phosphate kinase / D-beta-D-heptose 1-phosphate adenosyltransferase: ECNIH2_19870.
Step 3: D-glycero-beta-D-manno-Heptose 1,7-bisphosphate <=> D-glycero-beta-D-manno-Heptose 1-phosphate. D-glycero-beta-D-manno-Heptose 1,7-bisphosphate + H2O <=> D-glycero-beta-D-manno-Heptose 1-phosphate + Orthophosphate (R05647, EC 3.1.3.82). Catalysed by D-glycero-D-manno-heptose 1,7-bisphosphate phosphatase: ECNIH2_05150.
Step 4: D-glycero-beta-D-manno-Heptose 1-phosphate <=> ADP-D-glycero-beta-D-manno-heptose. ATP + D-glycero-beta-D-manno-Heptose 1-phosphate <=> Diphosphate + ADP-D-glycero-beta-D-manno-heptose (R05644, EC 2.7.7.70). Catalysed by D-beta-D-heptose 7-phosphate kinase / D-beta-D-heptose 1-phosphate adenosyltransferase: ECNIH2_19870.
Step 5: ADP-D-glycero-beta-D-manno-heptose <=> ADP-L-glycero-beta-D-manno-heptose (R05176, EC 5.1.3.20). Catalysed by ADP-L-glycero-D-manno-heptose 6-epimerase: rfaD (ECNIH2_01345).

Pantothenate biosynthesis, valine/L-aspartate => pantothenate (module M00119, complete in this genome)
Step 1: L-Valine <=> 3-Methyl-2-oxobutanoic acid. Reaction R01214 (ECNIH2_22765), as in step 5 of module M00019.
Step 2: 3-Methyl-2-oxobutanoic acid <=> 2-Dehydropantoate. 5,10-Methylenetetrahydrofolate + 3-Methyl-2-oxobutanoic acid + H2O <=> Tetrahydrofolate + 2-Dehydropantoate (R01226, EC 2.1.2.11). Catalysed by 3-methyl-2-oxobutanoate hydroxymethyltransferase: panB (ECNIH2_04845).
Step 3: 2-Dehydropantoate <=> (R)-Pantoate. (R)-Pantoate + NADP+ <=> 2-Dehydropantoate + NADPH + H+ (R02472, EC 1.1.1.169). Catalysed by 2-dehydropantoate 2-reductase: ECNIH2_05805, ECNIH2_06480.
Step 4: New starting compound: L-Aspartate <=> beta-Alanine. L-Aspartate <=> beta-Alanine + CO2 (R00489, EC 4.1.1.11). Catalysed by aspartate 1-decarboxylase: ECNIH2_04835.
Step 5: (R)-Pantoate + beta-Alanine <=> Pantothenate. ATP + (R)-Pantoate + beta-Alanine <=> AMP + Diphosphate + Pantothenate (R02473, EC 6.3.2.1). Catalysed by pantoate--beta-alanine ligase: panC (ECNIH2_04840).

Coenzyme A biosynthesis, pantothenate => CoA (module M00120, complete in this genome)
Step 1: Pantothenate <=> D-4'-Phosphopantothenate. ATP + Pantothenate <=> ADP + D-4'-Phosphopantothenate (R03018, EC 2.7.1.33). Catalysed by type I pantothenate kinase: ECNIH2_01815.
Step 2: D-4'-Phosphopantothenate <=> (R)-4'-Phosphopantothenoyl-L-cysteine. CTP + D-4'-Phosphopantothenate + L-Cysteine <=> CMP + Diphosphate + (R)-4'-Phosphopantothenoyl-L-cysteine (R04231, EC 6.3.2.5). Catalysed by phosphopantothenoylcysteine decarboxylase / phosphopantothenate---cysteine ligase: ECNIH2_01260.
Step 3: (R)-4'-Phosphopantothenoyl-L-cysteine <=> Pantetheine 4'-phosphate. (R)-4'-Phosphopantothenoyl-L-cysteine <=> Pantetheine 4'-phosphate + CO2 (R03269, EC 4.1.1.36). Catalysed by phosphopantothenoylcysteine decarboxylase / phosphopantothenate---cysteine ligase: ECNIH2_01260.
Step 4: Pantetheine 4'-phosphate <=> Dephospho-CoA. ATP + Pantetheine 4'-phosphate <=> Diphosphate + Dephospho-CoA (R03035, EC 2.7.7.3). Catalysed by pantetheine-phosphate adenylyltransferase: coaD (ECNIH2_01285).
Step 5: Dephospho-CoA <=> CoA. ATP + Dephospho-CoA <=> ADP + CoA (R00130, EC 2.7.1.24). Catalysed by dephospho-CoA kinase: coaE (ECNIH2_04645).

Biotin biosynthesis, pimeloyl-ACP/CoA => biotin (module M00123, complete in this genome)
Step 1: Pimeloyl-[acyl-carrier protein] <=> 8-Amino-7-oxononanoate. Pimeloyl-[acyl-carrier protein] + L-Alanine <=> 8-Amino-7-oxononanoate + Acyl-carrier protein + CO2 (R10124, EC 2.3.1.47). Catalysed by 8-amino-7-oxononanoate synthase: ECNIH2_07555.
Step 2: New starting compound: Pimeloyl-CoA <=> 8-Amino-7-oxononanoate. Pimeloyl-CoA + L-Alanine <=> 8-Amino-7-oxononanoate + CoA + CO2 (R03210, EC 2.3.1.47). Catalysed by 8-amino-7-oxononanoate synthase: ECNIH2_07555.
Step 3: 8-Amino-7-oxononanoate <=> 7,8-Diaminononanoate. S-Adenosyl-L-methionine + 8-Amino-7-oxononanoate <=> S-Adenosyl-4-methylthio-2-oxobutanoate + 7,8-Diaminononanoate (R03231, EC 2.6.1.62). Catalysed by adenosylmethionine---8-amino-7-oxononanoate aminotransferase: ECNIH2_07545.
Step 4: 7,8-Diaminononanoate <=> Dethiobiotin. ATP + 7,8-Diaminononanoate + CO2 <=> ADP + Orthophosphate + Dethiobiotin (R03182, EC 6.3.3.3). Catalysed by dethiobiotin synthetase: bioD (ECNIH2_07565), ECNIH2_10620.
Step 5: Dethiobiotin <=> Biotin. Dethiobiotin + Sulfur donor + 2 S-Adenosyl-L-methionine + 2 e- + 2 H+ <=> Biotin + 2 L-Methionine + 2 5'-Deoxyadenosine (R01078, EC 2.8.1.6). Catalysed by biotin synthase: ECNIH2_07550.

Homoprotocatechuate degradation, homoprotocatechuate => 2-oxohept-3-enedioate (module M00533, complete in this genome)
Step 1: 3,4-Dihydroxyphenylacetate <=> 2-Hydroxy-5-carboxymethylmuconate semialdehyde. 3,4-Dihydroxyphenylacetate + Oxygen <=> 2-Hydroxy-5-carboxymethylmuconate semialdehyde (R03303, EC 1.13.11.15). Catalysed by 3,4-dihydroxyphenylacetate 2,3-dioxygenase: ECNIH2_03930.
Step 2: 2-Hydroxy-5-carboxymethylmuconate semialdehyde <=> 5-Carboxymethyl-2-hydroxymuconate. 2-Hydroxy-5-carboxymethylmuconate semialdehyde + NAD+ + H2O <=> 5-Carboxymethyl-2-hydroxymuconate + NADH + H+ (R04418, EC 1.2.1.60). Catalysed by 5-carboxymethyl-2-hydroxymuconic-semialdehyde dehydrogenase: ECNIH2_03935.
Step 3: 5-Carboxymethyl-2-hydroxymuconate <=> 5-Carboxy-2-oxohept-3-enedioate (R04379, EC 5.3.3.10). Catalysed by 5-carboxymethyl-2-hydroxymuconate isomerase: ECNIH2_03925.
Step 4: 5-Carboxy-2-oxohept-3-enedioate <=> 2-Hydroxyhepta-2,4-dienedioate. 5-Carboxy-2-oxohept-3-enedioate <=> 2-Hydroxyhepta-2,4-dienedioate + CO2 (R04380, EC 4.1.1.68). Catalysed by 5-oxopent-3-ene-1,2,5-tricarboxylate decarboxylase / 2-hydroxyhepta-2,4-diene-1,7-dioate isomerase: ECNIH2_03940.
Step 5: 2-Hydroxyhepta-2,4-dienedioate <=> 2-Oxohept-3-enedioate. 2-Oxohept-3-enedioate <=> 2-Hydroxyhepta-2,4-dienedioate (R04134, EC 5.3.3.-). Catalysed by 5-oxopent-3-ene-1,2,5-tricarboxylate decarboxylase / 2-hydroxyhepta-2,4-diene-1,7-dioate isomerase: ECNIH2_03940.

Ascorbate degradation, ascorbate => D-xylulose-5P (module M00550, complete in this genome)
Step 1: Ascorbate <=> L-Ascorbate 6-phosphate. Protein N(pi)-phospho-L-histidine + Ascorbate <=> Protein histidine + L-Ascorbate 6-phosphate (R07671, EC 2.7.1.194). Catalysed by ascorbate PTS system EIIA or EIIAB component: ECNIH2_03140, ECNIH2_16085; ascorbate PTS system EIIB component: ECNIH2_03135, ECNIH2_16080; ascorbate PTS system EIIC component: ECNIH2_03130, ECNIH2_16075.
Step 2: L-Ascorbate 6-phosphate <=> 3-Dehydro-L-gulonate 6-phosphate. L-Ascorbate 6-phosphate + H2O <=> 3-Dehydro-L-gulonate 6-phosphate (R07677, EC 3.1.1.-). Catalysed by L-ascorbate 6-phosphate lactonase: ECNIH2_03125.
Step 3: 3-Dehydro-L-gulonate 6-phosphate <=> L-Xylulose 5-phosphate. 3-Dehydro-L-gulonate 6-phosphate + H+ <=> L-Xylulose 5-phosphate + CO2 (R07125, EC 4.1.1.85). Catalysed by 3-dehydro-L-gulonate-6-phosphate decarboxylase: ulaD (ECNIH2_03145), sgbH (ECNIH2_22620).
Step 4: L-Xylulose 5-phosphate <=> L-Ribulose 5-phosphate. L-Ribulose 5-phosphate <=> L-Xylulose 5-phosphate (R03244, EC 5.1.3.22). Catalysed by L-ribulose-5-phosphate 3-epimerase: ECNIH2_03150, ECNIH2_22625.
Step 5: L-Ribulose 5-phosphate <=> D-Xylulose 5-phosphate (R05850, EC 5.1.3.4). Catalysed by L-ribulose-5-phosphate 4-epimerase: araD (ECNIH2_03155), araD (ECNIH2_04440), araD (ECNIH2_22630).

Galactonate degradation, De Ley-Doudoroff pathway, galactonate => glycerate-3P (module M00552, complete in this genome)
Step 1: D-Galactonate <=> 2-Dehydro-3-deoxy-D-galactonate. D-Galactonate <=> 2-Dehydro-3-deoxy-D-galactonate + H2O (R03033, EC 4.2.1.6). Catalysed by galactonate dehydratase: ECNIH2_00280.
Step 2: 2-Dehydro-3-deoxy-D-galactonate <=> 2-Dehydro-3-deoxy-6-phospho-D-galactonate. ATP + 2-Dehydro-3-deoxy-D-galactonate <=> ADP + 2-Dehydro-3-deoxy-6-phospho-D-galactonate (R03387, EC 2.7.1.58). Catalysed by 2-dehydro-3-deoxygalactonokinase: ECNIH2_00270.
Step 3: 2-Dehydro-3-deoxy-6-phospho-D-galactonate <=> D-Glyceraldehyde 3-phosphate. 2-Dehydro-3-deoxy-6-phospho-D-galactonate <=> Pyruvate + D-Glyceraldehyde 3-phosphate (R01064, EC 4.1.2.21). Catalysed by 2-dehydro-3-deoxyphosphogalactonate aldolase: ECNIH2_00275.
Step 4: D-Glyceraldehyde 3-phosphate <=> 3-Phospho-D-glyceroyl phosphate. Reaction R01061 (ECNIH2_09520, ECNIH2_13100), as in step 6 of module M00001.
Step 5: 3-Phospho-D-glyceroyl phosphate <=> 3-Phospho-D-glycerate. Reaction R01512 (ECNIH2_18930), as in step 7 of module M00001.

Arginine succinyltransferase pathway, arginine => glutamate (module M00879, complete in this genome)
Step 1: L-Arginine <=> N2-Succinyl-L-arginine. Succinyl-CoA + L-Arginine <=> CoA + N2-Succinyl-L-arginine (R00832, EC 2.3.1.109). Catalysed by arginine N-succinyltransferase: ECNIH2_09630.
Step 2: N2-Succinyl-L-arginine <=> N2-Succinyl-L-ornithine. N2-Succinyl-L-arginine + 2 H2O <=> N2-Succinyl-L-ornithine + CO2 + 2 Ammonia (R04189, EC 3.5.3.23). Catalysed by succinylarginine dihydrolase: ECNIH2_09640.
Step 3: N2-Succinyl-L-ornithine <=> N-Succinyl-L-glutamate 5-semialdehyde. N2-Succinyl-L-ornithine + 2-Oxoglutarate <=> N-Succinyl-L-glutamate 5-semialdehyde + L-Glutamate (R04217, EC 2.6.1.81). Catalysed by succinylornithine aminotransferase: ECNIH2_09625.
Step 4: N-Succinyl-L-glutamate 5-semialdehyde <=> N-Succinyl-L-glutamate. N-Succinyl-L-glutamate 5-semialdehyde + NAD+ + H2O <=> N-Succinyl-L-glutamate + NADH + H+ (R05049, EC 1.2.1.71). Catalysed by succinylglutamic semialdehyde dehydrogenase: astD (ECNIH2_09635).
Step 5: N-Succinyl-L-glutamate <=> L-Glutamate. N-Succinyl-L-glutamate + H2O <=> L-Glutamate + Succinate (R00411, EC 3.5.1.96). Catalysed by succinylglutamate desuccinylase: ECNIH2_09645.

Pyrimidine degradation, uracil => 3-hydroxypropanoate (module M00939, complete in this genome)
Step 1: Uracil <=> (Z)-3-Ureidoacrylate peracid. Uracil + Reduced FMN + Oxygen <=> (Z)-3-Ureidoacrylate peracid + FMN (R09936, EC 1.14.99.46). Catalysed by pyrimidine oxygenase: ECNIH2_08810; flavin reductase: ECNIH2_08785.
Step 2: (Z)-3-Ureidoacrylate peracid <=> (Z)-3-Peroxyaminoacrylate. (Z)-3-Ureidoacrylate peracid + H2O <=> (Z)-3-Peroxyaminoacrylate + Carbamate (R09947, EC 3.5.1.110). Catalysed by ureidoacrylate peracid hydrolase: ECNIH2_08805.
Step 3: (Z)-3-Peroxyaminoacrylate <=> Aminoacrylate (R09982). Catalysed by aminoacrylate peracid reductase: ECNIH2_08800.
Step 4: Aminoacrylate <=> 3-Oxopropanoate. Aminoacrylate + H2O <=> 3-Oxopropanoate + Ammonia (R09983, EC 3.5.1.-). Catalysed by aminoacrylate hydrolase: ECNIH2_08795.
Step 5: 3-Oxopropanoate <=> 3-Hydroxypropanoate. 3-Hydroxypropanoate + NADP+ <=> 3-Oxopropanoate + NADPH + H+ (R09289, EC 1.1.1.-). Catalysed by 3-hydroxypropanoate dehydrogenase: ECNIH2_08790; 3-hydroxy acid dehydrogenase / malonic semialdehyde reductase: ECNIH2_10780.

Adenine ribonucleotide biosynthesis, IMP => ADP,ATP (module M00049, complete in this genome)
Step 1: IMP <=> N6-(1,2-Dicarboxyethyl)-AMP. GTP + IMP + L-Aspartate <=> GDP + Orthophosphate + N6-(1,2-Dicarboxyethyl)-AMP (R01135, EC 6.3.4.4). Catalysed by adenylosuccinate synthase: ECNIH2_03070.
Step 2: N6-(1,2-Dicarboxyethyl)-AMP <=> AMP. N6-(1,2-Dicarboxyethyl)-AMP <=> Fumarate + AMP (R01083, EC 4.3.2.2). Catalysed by adenylosuccinate lyase: ECNIH2_09390.
Step 3: AMP <=> ADP. ATP + AMP <=> 2 ADP (R00127, EC 2.7.4.3). Catalysed by adenylate kinase: adk (ECNIH2_06155).
Step 4: ADP <=> ATP. ATP + NDP <=> ADP + Nucleoside triphosphate (R00331, EC 2.7.4.6). Catalysed by nucleoside-diphosphate kinase: ECNIH2_16875.

Polyamine biosynthesis, arginine => agmatine => putrescine => spermidine (module M00133, complete in this genome)
Step 1: L-Arginine <=> Agmatine. L-Arginine <=> Agmatine + CO2 (R00566, EC 4.1.1.19). Catalysed by arginine decarboxylase: ECNIH2_19035.
Step 2: Agmatine <=> Putrescine. Agmatine + H2O <=> Putrescine + Urea (R01157, EC 3.5.3.11). Catalysed by agmatinase: ECNIH2_19030.
Step 3: New starting compound: S-Adenosyl-L-methionine <=> S-Adenosylmethioninamine. Reaction R00178 (ECNIH2_04745), as in step 2 of module M00034.
Step 4: S-Adenosylmethioninamine + Putrescine <=> Spermidine. Reaction R01920 (ECNIH2_04750), as in step 3 of module M00034.

CMP-KDO biosynthesis, ribulose-5P => CMP-KDO (module M00063, complete in this genome)
Step 1: D-Ribulose 5-phosphate <=> D-Arabinose 5-phosphate. D-Arabinose 5-phosphate <=> D-Ribulose 5-phosphate (R01530, EC 5.3.1.13). Catalysed by arabinose-5-phosphate isomerase: ECNIH2_20785.
